A KEGG organism pathway
Organism: Burkholderia mallei 6 (Prokaryotes > Bacteria > Betaproteobacteria > Burkholderia)
Genes are placed on KEGG's reference pathway by orthology. The organism may not use every step.

## Reaction sequence 1
Step 1: D-Glucose 1-phosphate => dTDP-glucose. dTTP + D-Glucose 1-phosphate <=> Diphosphate + dTDP-glucose (R02328, EC 2.7.7.24). Catalysed by glucose-1-phosphate thymidylyltransferase: rfbA (DM78_2568).
Step 2: dTDP-glucose => dTDP-4-oxo-6-deoxy-D-glucose. dTDP-glucose <=> dTDP-4-oxo-6-deoxy-D-glucose + H2O (R06513, EC 4.2.1.46). Catalysed by dTDP-glucose 4,6-dehydratase: rfbB (DM78_2569).
Step 3: dTDP-4-oxo-6-deoxy-D-glucose <=> dTDP-4-dehydro-beta-L-rhamnose (R06514, EC 5.1.3.13). Catalysed by dTDP-4-dehydrorhamnose 3,5-epimerase: rfbC (DM78_2567).
Step 4: dTDP-4-dehydro-beta-L-rhamnose => dTDP-L-rhamnose. dTDP-L-rhamnose + NADP+ <=> dTDP-4-dehydro-beta-L-rhamnose + NADPH + H+ (R02777, EC 1.1.1.133). Catalysed by dTDP-4-dehydrorhamnose reductase: rfbD (DM78_2566).

## Further reactions
  dTDP-6-deoxy-beta-L-talose <=> dTDP-L-rhamnose (R10279, EC 5.1.3.25). Catalysed by dTDP-L-rhamnose 4-epimerase: DM78_2562.

The pathway described above: Polyketide sugar unit biosynthesis - Burkholderia mallei 6
KEGG pathway bmae00523
Class: Metabolism > Metabolism of terpenoids and polyketides

## Modules complete in this genome
  dTDP-L-Rha biosynthesis, Glc-1P => dTDP-L-Rha (M00793)
